filtered-Reactions.tbl (DriesClose/Validation-PaRMMoSaHN): salinosporamide A biosynthesis
Organism: an organism or community that the file does not name
12 reactions and 3 genes.

reaction | equation | compartment | EC | gene rule | PMID
rxn01138_c0: Adenosine:phosphate alpha-D-ribosyltransferase | Phosphate + Adenosine <-> Adenine + Ribose 1-phosphate | cytosol | 2.4.2.1 | NOEMGP_01400 | -
rxn01859_c0: Deoxyadenosine:orthophosphate ribosyltransferase | Phosphate + Deoxyadenosine <-> Adenine + deoxyribose-1-phosphate | cytosol | 2.4.2.1 | NOEMGP_01400 | -
rxn01446_c0: Deoxyguanosine:orthophosphate ribosyltransferase | Phosphate + Deoxyguanosine <-> Guanine + deoxyribose-1-phosphate | cytosol | 2.4.2.2, 2.4.2.4 | NOEMGP_01400 or NOEMGP_05580 | -
rxn01548_c0: guanosine:phosphate alpha-D-ribosyltransferase | Phosphate + Guanosine <-> Ribose 1-phosphate + Guanine | cytosol | 2.4.2.1 | NOEMGP_01400 | -
rxn01358_c0: inosine:phosphate alpha-D-ribosyltransferase | Phosphate + Inosine <-> Ribose 1-phosphate + HYXN | cytosol | 2.4.2.1 | NOEMGP_01400 | -
rxn01985_c0: Deoxyinosine:orthophosphate ribosyltransferase | Phosphate + Deoxyinosine <-> HYXN + deoxyribose-1-phosphate | cytosol | 2.4.2.2, 2.4.2.4 | NOEMGP_01400 or NOEMGP_05580 | -
rxn01799_c0: deoxyuridine:orthophosphate 2-deoxy-D-ribosyltransferase | Phosphate + Deoxyuridine <-> Uracil + deoxyribose-1-phosphate | cytosol | 2.4.2.2, 2.4.2.4 | NOEMGP_01400 or NOEMGP_05580 | -
rxn01684_c0: purine-nucleoside:phosphate ribosyltransferase | Phosphate + Nebularine <-> Ribose 1-phosphate + Purine | cytosol | 2.4.2.1 | NOEMGP_01400 | -
rxn01256_c0: Chorismate pyruvatemutase | Chorismate -> Prephenate | cytosol | 5.4.99.5 | NOEMGP_08750 | -
rxn01646_c0: N-Ribosylnicotinamide:orthophosphate ribosyltransferase | Phosphate + N-Ribosylnicotinamide -> H+ + Ribose 1-phosphate + Nicotinamide | cytosol | 2.4.2.1 | NOEMGP_01400 | -
rxn01647_c0: Nicotinate D-ribonucleoside:orthophosphate ribosyltransferase | Phosphate + Nicotinate D-ribonucleoside -> H+ + Ribose 1-phosphate + Niacin | cytosol | 2.4.2.1 | NOEMGP_01400 | -
rxn01649_c0: Xanthosine:orthophosphate ribosyltransferase | Phosphate + Xanthosine -> Ribose 1-phosphate + XAN | cytosol | 2.4.2.1 | NOEMGP_01400 | -

Genes: NOEMGP_01400, NOEMGP_08750, NOEMGP_05580